Organism: Caenorhabditis elegans
Category: Metabolite Pathway / Metabolic

Description:
A triglyceride (TG, triacylglycerol, TAG, or triacylglyceride) is an ester derived from glycerol and three fatty acids. Triglycerides are the main constituents of body fat in humans and other animals, as well as vegetable fat (Wikipedia). De novo biosynthesis of triglycerides is also known as the phosphatidic acid pathway. All membrane-localized enzymes are coloured dark green in the image. First, dihydroxyacetone phosphate (or glycerone phosphate) from glycolysis is used by the cytoplasmic enzyme glycerol-3-phosphate dehydrogenase [NAD(+)] to synthesize sn-glycerol 3-phosphate. Second, the mitochondrial outer membrane enzyme glycerol-3-phosphate acyltransferase esterifies an acyl-group to the sn-1 position of sn-glycerol 3-phosphate to form 1-acyl-sn-glycerol 3-phosphate (lysophosphatidic acid or LPA). The next three steps are localized to the endoplasmic reticulum membrane. The enzyme 1-acyl-sn-glycerol-3-phosphate acyltransferase converts LPA into phosphatidic acid (1,2-diacyl-sn-glycerol 3-phosphate) by esterifying an acyl-group to the sn-2 position of the glycerol backbone. Next, phosphatidate phosphatase catalyzes the conversion of phosphatidic acid into diacylglycerol. Last, the enzyme diacylglycerol O-acyltransferase synthesizes triacylglycerol from diacylglycerol and a fatty acyl-CoA.

Reactions:
1. NADH + Dihydroxyacetone phosphate + Hydrogen Ion => NAD + Glycerol 3-phosphate; catalysed by Glycerol-3-phosphate dehydrogenase [NAD(+)], cytoplasmic (gpdh-2)
2. Palmityl-CoA + Glycerol 3-phosphate => Coenzyme A + LPA(16:0/0:0); catalysed by Probable glycerol-3-phosphate acyltransferase, mitochondrial (acl-6)
3. Transport: LPA(16:0/0:0) [Mitochondrial Outer Membrane] => LPA(16:0/0:0) [Endoplasmic Reticulum Membrane]
4. LPA(16:0/0:0) + Palmitoleyl-CoA => Coenzyme A + PA(16:0/16:1(9Z)); catalysed by Putative 1-acyl-sn-glycerol-3-phosphate acyltransferase acl-1 (acl-1)
5. Water + PA(16:0/16:1(9Z)) => DG(16:0/16:1(9Z)/0:0) + Phosphate; catalysed by LiPIN (Mammalian lipodystrophy associated) homolog (lpin-1)
6. Isoheptadecanoyl-CoA + DG(16:0/16:1(9Z)/0:0) => Coenzyme A + TG(16:0/16:1(9Z)/i-17:0); catalysed by O-acyltransferase (mboa-2)

Linked pathways:
Glycolysis via Dihydroxyacetone phosphate

Proteins:
Probable glycerol-3-phosphate dehydrogenase 2 (gpdh-2, P34517); O-acyltransferase (mboa-2, Q9NCE1); LiPIN (Mammalian lipodystrophy associated) homolog (lpin-1, Q9XXT5); Putative 1-acyl-sn-glycerol-3-phosphate acyltransferase acl-1 (acl-1, Q93841); Probable glycerol-3-phosphate acyltransferase, mitochondrial (acl-6, Q22949)

Metabolites:
Coenzyme A; DG(16:0/16:1(9Z)/0:0); Dihydroxyacetone phosphate; Glycerol 3-phosphate; Hydrogen Ion; Isoheptadecanoyl-CoA; LPA(16:0/0:0); NAD; NADH; PA(16:0/16:1(9Z)); Palmitoleyl-CoA; Palmityl-CoA; Phosphate; TG(16:0/16:1(9Z)/i-17:0); Water

References:
PMID 8944226, PMID 28978773, PMID 26121959, PMID 7906398, PMID 9851916, PMID 11171173

Pathway: De Novo Triacylglycerol Biosynthesis TG(16:0/16:1(9Z)/i-17:0) (SMP0085740, PW086759)